A KEGG organism pathway
Organism: Polistes fuscatus (common paper wasp) (Eukaryotes > Animals > Insects > Hymenoptera) (part 6 of 9)
Derived from the reference map by orthology, which does not show that the pathway is active here.

## Further reactions
- Pyruvate <=> L-Cysteine. L-Cysteine + H2O <=> Hydrogen sulfide + Pyruvate + Ammonia (R00782, EC 4.4.1.1, 4.4.1.13). Catalysed by kynurenine---oxoglutarate transaminase / cysteine-S-conjugate beta-lyase / glutamine---phenylpyruvate transaminase: Kyat; cystathionine gamma-lyase: Cth.
- L-Cystine <=> Thiocysteine. L-Cystine + H2O <=> Pyruvate + Ammonia + Thiocysteine (R02408, EC 4.4.1.1, 4.4.1.13). Catalysed by kynurenine---oxoglutarate transaminase / cysteine-S-conjugate beta-lyase / glutamine---phenylpyruvate transaminase: Kyat; cystathionine gamma-lyase: Cth.
- L-Cysteate <=> 3-Sulfopyruvate. L-Cysteate + 2-Oxoglutarate <=> 3-Sulfopyruvate + L-Glutamate (R02433, EC 2.6.1.1). Catalysed by aspartate aminotransferase, cytoplasmic: Got1; aspartate aminotransferase, mitochondrial: Got2.
- 3-Sulfinylpyruvate <=> 3-Sulfino-L-alanine. 3-Sulfino-L-alanine + 2-Oxoglutarate <=> 3-Sulfinylpyruvate + L-Glutamate (R02619, EC 2.6.1.1). Catalysed by aspartate aminotransferase, cytoplasmic: Got1; aspartate aminotransferase, mitochondrial: Got2.
- 3-Sulfino-L-alanine <=> L-Cysteine. L-Cysteine + Oxygen <=> 3-Sulfino-L-alanine (R00893, EC 1.13.11.20). Catalysed by cysteine dioxygenase: 122514131.
- L-Cysteine + [Enzyme]-cysteine <=> [Enzyme]-S-sulfanylcysteine. [Enzyme]-cysteine + L-Cysteine <=> [Enzyme]-S-sulfanylcysteine + L-Alanine (R07460, EC 2.8.1.7). Catalysed by cysteine desulfurase: Nfs1 (122518517).
- 3-Sulfino-L-alanine <=> Hypotaurine. 3-Sulfino-L-alanine <=> Hypotaurine + CO2 (R02466, EC 4.1.1.15, 4.1.1.29). Catalysed by glutamate decarboxylase: Gad1; sulfinoalanine decarboxylase / aspartate 1-decarboxylase: black, 122521266, 122523699.
- Taurine <=> L-Cysteate. L-Cysteate <=> Taurine + CO2 (R01682, EC 4.1.1.15, 4.1.1.29). Catalysed by glutamate decarboxylase: Gad1; sulfinoalanine decarboxylase / aspartate 1-decarboxylase: black, 122521266, 122523699.
- Mercaptopyruvate <=> L-Cysteine. L-Cysteine + 2-Oxoglutarate <=> Mercaptopyruvate + Glutamate (R00896, EC 2.6.1.1). Catalysed by aspartate aminotransferase, cytoplasmic: Got1; aspartate aminotransferase, mitochondrial: Got2.
- Phosphoenolpyruvate <=> Pyruvate. Nucleoside triphosphate + Pyruvate <=> NDP + Phosphoenolpyruvate (R02320, EC 2.7.1.40). Catalysed by pyruvate kinase: 122522363, 122522368.
- 2-Oxoglutarate <=> Succinyl-CoA. 2-Oxoglutarate + CoA + NAD+ <=> Succinyl-CoA + CO2 + NADH + H+ (R08549, EC 1.2.1.105). Catalysed by 2-oxoglutarate dehydrogenase E1 component: 122516201, Nc73EF; dihydrolipoyl dehydrogenase: 122515490; 2-oxoglutarate dehydrogenase E2 component (dihydrolipoamide succinyltransferase): 122513786.
- D-Glutamate <=> D-Glutamine. D-Glutamine + H2O <=> D-Glutamate + Ammonia (R01579, EC 3.5.1.2). Catalysed by glutaminase: GLS.
- 2-Methylpropanoyl-CoA <=> 2-Methylprop-2-enoyl-CoA. 2-Methylpropanoyl-CoA + Acceptor <=> 2-Methylprop-2-enoyl-CoA + Reduced acceptor (R02661, EC 1.3.8.1, 1.3.8.5, 1.3.8.7). Catalysed by butyryl-CoA dehydrogenase: Arc42; acyl-CoA dehydrogenase: 122525581, 122525582; short-chain 2-methylacyl-CoA dehydrogenase: 122515375.
- 2-Methylprop-2-enoyl-CoA <=> (S)-3-Hydroxyisobutyryl-CoA. 2-Methylprop-2-enoyl-CoA + H2O <=> (S)-3-Hydroxyisobutyryl-CoA (R04224, EC 4.2.1.17). Catalysed by enoyl-CoA hydratase: Echs1; enoyl-CoA hydratase / long-chain 3-hydroxyacyl-CoA dehydrogenase: Mtpalpha.
- (S)-3-Hydroxyisobutyryl-CoA <=> (S)-3-Hydroxyisobutyrate. (S)-3-Hydroxyisobutyryl-CoA + H2O <=> CoA + (S)-3-Hydroxyisobutyrate (R05064, EC 3.1.2.4). Catalysed by 3-hydroxyisobutyryl-CoA hydrolase: 122514036, 122514481.
- (S)-3-Hydroxyisobutyrate <=> (S)-Methylmalonate semialdehyde. (S)-3-Hydroxyisobutyrate + NAD+ <=> (S)-Methylmalonate semialdehyde + NADH + H+ (R05066, EC 1.1.1.31). Catalysed by 3-hydroxyisobutyrate/3-hydroxypropionate dehydrogenase: 122525031.
- (S)-Methylmalonate semialdehyde <=> Propanoyl-CoA. (S)-Methylmalonate semialdehyde + CoA + NAD+ <=> Propanoyl-CoA + CO2 + NADH + H+ (R00935, EC 1.2.1.27). Catalysed by malonate-semialdehyde dehydrogenase (acetylating) / methylmalonate-semialdehyde dehydrogenase: 122520052.
- (S)-Methylmalonate semialdehyde <=> Methylmalonate. (S)-Methylmalonate semialdehyde + NAD+ + H2O <=> Methylmalonate + NADH + H+ (R03869, EC 1.2.1.3). Catalysed by aldehyde dehydrogenase (NAD+): 122516058, Aldh; aldehyde dehydrogenase family 7 member A1: Aldh7A1.
- (S)-Methylmalonate semialdehyde <=> L-3-Aminoisobutanoate. L-3-Aminoisobutanoate + 2-Oxoglutarate <=> (S)-Methylmalonate semialdehyde + L-Glutamate (R04188, EC 2.6.1.22). Catalysed by 4-aminobutyrate aminotransferase / (S)-3-amino-2-methylpropionate transaminase: Gabat.
- 2-Methylpropanoyl-CoA <=> [Dihydrolipoyllysine-residue (2-methylpropanoyl)transferase] S-(2-methylpropanoyl)dihydrolipoyllysine. 2-Methylpropanoyl-CoA + Enzyme N6-(dihydrolipoyl)lysine <=> CoA + [Dihydrolipoyllysine-residue (2-methylpropanoyl)transferase] S-(2-methylpropanoyl)dihydrolipoyllysine (R02662, EC 2.3.1.168). Catalysed by 2-oxoisovalerate dehydrogenase E2 component (dihydrolipoyl transacylase): Dbct.
- (9Z,12Z,15Z)-Octadecatrienoic acid <=> Phosphatidylcholine. Phosphatidylcholine + H2O <=> 1-Acyl-sn-glycero-3-phosphocholine + (9Z,12Z,15Z)-Octadecatrienoic acid (R07859, EC 3.1.1.4). Catalysed by secretory phospholipase A2: 122513994, 122515925, GXIVsPLA2 (122515934), 122522027, 122525616; calcium-independent phospholipase A2: iPLA2-VIA (122526029).
- Phosphatidylcholine <=> Phosphatidate. Phosphatidylcholine + H2O <=> Phosphatidate + Choline (R01310, EC 3.1.4.4). Catalysed by phospholipase D1/2: Pld (122515741); phospholipase D3/4: 122514636.
- Phosphatidylcholine <=> Phosphatidylserine. Phosphatidylcholine + L-Serine <=> Phosphatidylserine + Choline (R07377). Catalysed by phosphatidylserine synthase 1: l(3)77CDf (122516383).
- Phenylpyruvate <=> 2-Hydroxyphenylacetate. Phenylpyruvate + Oxygen <=> 2-Hydroxyphenylacetate + CO2 (R01372, EC 1.13.11.27). Catalysed by 4-hydroxyphenylpyruvate dioxygenase: Hpd.
- Phenylacetic acid <=> Phenylacetaldehyde. Phenylacetaldehyde + NAD+ + H2O <=> Phenylacetic acid + NADH + H+ (R02536, EC 1.2.1.5). Catalysed by aldehyde dehydrogenase (NAD(P)+): Aldh-III.
- Phenylacetic acid <=> Phenylacetaldehyde. Phenylacetaldehyde + NADP+ + H2O <=> Phenylacetic acid + NADPH + H+ (R02537, EC 1.2.1.5). Catalysed by aldehyde dehydrogenase (NAD(P)+): Aldh-III.
- L-Phenylalanine <=> Phenethylamine. L-Phenylalanine <=> Phenethylamine + CO2 (R00699, EC 4.1.1.28). Catalysed by aromatic-L-amino-acid/L-tryptophan decarboxylase: Ddc, 122523221.
- L-Phenylalanine <=> L-Tyrosine. Tetrahydrobiopterin + L-Phenylalanine + Oxygen <=> Dihydrobiopterin + L-Tyrosine + H2O (R01795, EC 1.14.16.1). Catalysed by phenylalanine-4-hydroxylase: Hn (122526443).
- 4-Hydroxyphenylacetaldehyde <=> 4-Hydroxyphenylacetate. 4-Hydroxyphenylacetaldehyde + NAD+ + H2O <=> 4-Hydroxyphenylacetate + NADH + H+ (R02695, EC 1.2.1.5). Catalysed by aldehyde dehydrogenase (NAD(P)+): Aldh-III.
- 4-Hydroxyphenylacetaldehyde <=> 4-Hydroxyphenylacetate. 4-Hydroxyphenylacetaldehyde + NADP+ + H2O <=> 4-Hydroxyphenylacetate + NADPH + H+ (R02697, EC 1.2.1.5). Catalysed by aldehyde dehydrogenase (NAD(P)+): Aldh-III.
- Caffeate <=> Caffeoyl-CoA. ATP + Caffeate + CoA <=> AMP + Diphosphate + Caffeoyl-CoA (R01943, EC 6.2.1.12). Catalysed by 4-coumarate--CoA ligase: 122518569, 122522591, 122523953, 122524006, 122524064.
- Ferulate <=> Feruloyl-CoA. ATP + Ferulate + CoA <=> AMP + Diphosphate + Feruloyl-CoA (R02194, EC 6.2.1.12). Catalysed by 4-coumarate--CoA ligase: 122518569, 122522591, 122523953, 122524006, 122524064.
- Sinapate <=> Sinapoyl-CoA. ATP + Sinapate + CoA <=> AMP + Diphosphate + Sinapoyl-CoA (R02221, EC 6.2.1.12). Catalysed by 4-coumarate--CoA ligase: 122518569, 122522591, 122523953, 122524006, 122524064.
- 5-Hydroxyferulic acid <=> 5-Hydroxyferuloyl-CoA. 5-Hydroxyferulic acid + CoA + ATP <=> 5-Hydroxyferuloyl-CoA + AMP + Diphosphate (R06583, EC 6.2.1.12). Catalysed by 4-coumarate--CoA ligase: 122518569, 122522591, 122523953, 122524006, 122524064.
- 4-Coumaryl alcohol <=> p-Hydroxyphenyl lignin (R04007, EC 1.11.1.7). Catalysed by peroxidase: 122525305; peroxiredoxin 6: Prx6a (122519787).
- Coniferyl alcohol <=> Guaiacyl lignin (R02596, EC 1.11.1.7). Catalysed by peroxidase: 122525305; peroxiredoxin 6: Prx6a.
- Sinapyl alcohol <=> Syringyl lignin (R03919, EC 1.11.1.7). Catalysed by peroxidase: 122525305; peroxiredoxin 6: Prx6a.
- 2,3-Bisphospho-D-glycerate <=> 2-Phospho-D-glycerate. 2,3-Bisphospho-D-glycerate + H2O <=> 2-Phospho-D-glycerate + Orthophosphate (R09532, EC 3.1.3.80). Catalysed by multiple inositol-polyphosphate phosphatase / 2,3-bisphosphoglycerate 3-phosphatase: 122520664.
- D-Ribulose 5-phosphate <=> D-Ribulose. ATP + D-Ribulose <=> ADP + D-Ribulose 5-phosphate (R01526, EC 2.7.1.47). Catalysed by D-ribulokinase: 122522018.
- GMP <=> GDP. GDP + H2O <=> GMP + Orthophosphate (R00328, EC 3.6.1.6). Catalysed by ectonucleoside triphosphate diphosphohydrolase 5/6: 122524802; soluble calcium-activated nucleotidase 1: 122522596.
- Guanosine 3'-diphosphate 5'-triphosphate <=> Guanosine 3',5'-bis(diphosphate). Guanosine 3'-diphosphate 5'-triphosphate + H2O <=> Guanosine 3',5'-bis(diphosphate) + Orthophosphate (R03409, EC 3.6.1.11). Catalysed by exopolyphosphatase: pn (122519207).
- Guanosine 3',5'-bis(diphosphate) <=> GDP. Guanosine 3',5'-bis(diphosphate) + H2O <=> GDP + Diphosphate (R00336, EC 3.1.7.2). Catalysed by guanosine-3',5'-bis(diphosphate) 3'-pyrophosphohydrolase: Mesh1 (122519889).
- GDP <=> GTP. GTP + Pyruvate <=> GDP + Phosphoenolpyruvate (R00430, EC 2.7.1.40). Catalysed by pyruvate kinase: 122522363, 122522368.
- GTP <=> 3',5'-Cyclic GMP. GTP <=> 3',5'-Cyclic GMP + Diphosphate (R00434, EC 4.6.1.1, 4.6.1.2). Catalysed by adenylate cyclase: ACXD (122521894); guanylate cyclase, other: 122523288; adenylate cyclase 2: Adcy2 (122526144); adenylate cyclase 3: Ac3 (122517070); adenylate cyclase 5: 122517485; adenylate cyclase 8: Adcy8 (122513875); adenylate cyclase 9: Ac13E (122521303); adenylate cyclase 10: 122514659; guanylate cyclase soluble subunit alpha: Gycalpha99B (122520842); guanylate cyclase soluble subunit beta: Gycbeta100B (122520843); guanylate cyclase 2F: 122516185; atrial natriuretic peptide receptor 1: 122526665.
- 3',5'-Cyclic GMP <=> GMP. 3',5'-Cyclic GMP + H2O <=> GMP (R01234, EC 3.1.4.17, 3.1.4.35). Catalysed by dual 3',5'-cyclic-AMP and -GMP phosphodiesterase 11: 122514160; calcium/calmodulin-dependent 3',5'-cyclic nucleotide phosphodiesterase: 122518393; retinal rod rhodopsin-sensitive cGMP 3',5'-cyclic phosphodiesterase subunit delta: PrBP (122526283); high affinity cGMP-specific 3',5'-cyclic phosphodiesterase 9: Pde9 (122523492); cGMP-specific 3',5'-cyclic phosphodiesterase, invertebrate: Pde6 (122526257); cGMP-dependent 3',5'-cyclic phosphodiesterase: 122524281.
- Xanthosine 5'-phosphate <=> Xanthosine. Xanthosine 5'-phosphate + H2O <=> Xanthosine + Orthophosphate (R02719, EC 3.1.3.5). Catalysed by 5'-nucleotidase: Nt5b; 5'-nucleotidase: 122526382.
- Xanthosine <=> Xanthine. Xanthosine + Orthophosphate <=> Xanthine + alpha-D-Ribose 1-phosphate (R02297, EC 2.4.2.1). Catalysed by purine-nucleoside phosphorylase: 122513826.
- 1,7-Dimethylxanthine <=> 1,7-Dimethyluric acid. 1,7-Dimethylxanthine + Oxygen + H2O <=> 1,7-Dimethyluric acid + Hydrogen peroxide (R07977, EC 1.17.3.2). Catalysed by xanthine dehydrogenase/oxidase: ry, 122520138, 122520139.
- dGTP <=> dGMP. dGTP + H2O <=> dGMP + Diphosphate (R01855, EC 3.6.1.-). Catalysed by XTP/dITP diphosphohydrolase: 122526470.
- Deoxyguanosine <=> dGMP. ATP + Deoxyguanosine <=> ADP + dGMP (R01967, EC 2.7.1.145). Catalysed by deoxynucleoside kinase: dnk (122519186).
- Deoxyguanosine <=> dGMP. dGMP + H2O <=> Deoxyguanosine + Orthophosphate (R01968, EC 3.1.3.5, 3.1.3.89). Catalysed by 5'-nucleotidase: Nt5b; 5'-deoxynucleotidase: 122518748; 5'-nucleotidase: 122526382.
- Deoxyguanosine <=> Guanine. Deoxyguanosine + Orthophosphate <=> Guanine + 2-Deoxy-D-ribose 1-phosphate (R01969, EC 2.4.2.1). Catalysed by purine-nucleoside phosphorylase: 122513826.
- Dihydrofolate <=> Folate. Dihydrofolate + NAD+ <=> Folate + NADH + H+ (R02235, EC 1.5.1.3). Catalysed by dihydrofolate reductase: Dhfr.
- Folate <=> Tetrahydrofolate. Tetrahydrofolate + 2 NAD+ <=> Folate + 2 NADH + 2 H+ (R00937, EC 1.5.1.3). Catalysed by dihydrofolate reductase: Dhfr.
- Tetrahydrofolate <=> 10-Formyltetrahydrofolate. 10-Formyltetrahydrofolate + NADP+ + H2O <=> Tetrahydrofolate + CO2 + NADPH + H+ (R00941, EC 1.5.1.6). Catalysed by formyltetrahydrofolate dehydrogenase: 122526356.
- Folinic acid <=> 5,10-Methenyltetrahydrofolate. ATP + Folinic acid + H+ <=> ADP + Orthophosphate + 5,10-Methenyltetrahydrofolate (R02301, EC 6.3.3.2). Catalysed by 5-formyltetrahydrofolate cyclo-ligase: Mthfs (122515105).
- Tetrahydrofolate <=> 10-Formyltetrahydrofolate. L-Methionyl-tRNA + 10-Formyltetrahydrofolate <=> Tetrahydrofolate + N-Formylmethionyl-tRNA (R03940, EC 2.1.2.9). Catalysed by methionyl-tRNA formyltransferase: 122516086.
- Tetrahydrofolate <=> 5,10-Methenyltetrahydrofolate. 5'-Phosphoribosylglycinamide + 5,10-Methenyltetrahydrofolate + H2O <=> 5'-Phosphoribosyl-N-formylglycinamide + Tetrahydrofolate (R04326, EC 2.1.2.2). Catalysed by phosphoribosylamine--glycine ligase / phosphoribosylglycinamide formyltransferase / phosphoribosylformylglycinamidine cyclo-ligase: Gart.
- Folate <=> Tetrahydrofolate. Tetrahydrofolate + 2 NADP+ <=> Folate + 2 NADPH + 2 H+ (R00940, EC 1.5.1.3). Catalysed by dihydrofolate reductase: Dhfr.
- Dihydrofolate <=> Folate. Dihydrofolate + NADP+ <=> Folate + NADPH + H+ (R02236, EC 1.5.1.3). Catalysed by dihydrofolate reductase: Dhfr.
- Methanethiol <=> Hydrogen sulfide. Methanethiol + Oxygen + H2O <=> Hydrogen sulfide + Formaldehyde + Hydrogen peroxide (R01851, EC 1.8.3.4). Catalysed by methanethiol oxidase: 122514534.
- AMP <=> Adenosine. ATP + Adenosine <=> ADP + AMP (R00185, EC 2.7.1.20). Catalysed by adenosine kinase: Adk2 (122516578).
- Adenosine <=> Adenine. Adenosine + Orthophosphate <=> Adenine + alpha-D-Ribose 1-phosphate (R01561, EC 2.4.2.1). Catalysed by purine-nucleoside phosphorylase: 122513826.
- P1,P4-Bis(5'-adenosyl)tetraphosphate <=> ATP. P1,P4-Bis(5'-adenosyl)tetraphosphate + H2O <=> ATP + AMP (R00184, EC 3.6.1.17). Catalysed by bis(5'-nucleosidyl)-tetraphosphatase: Apf (122522930).
- ATP <=> 3',5'-Cyclic AMP. ATP <=> 3',5'-Cyclic AMP + Diphosphate (R00089, EC 4.6.1.1). Catalysed by adenylate cyclase: ACXD; adenylate cyclase 2: Adcy2; adenylate cyclase 3: Ac3; adenylate cyclase 5: 122517485; adenylate cyclase 8: Adcy8; adenylate cyclase 9: Ac13E; adenylate cyclase 10: 122514659.
- 3',5'-Cyclic AMP <=> AMP. 3',5'-Cyclic AMP + H2O <=> AMP (R00191, EC 3.1.4.17, 3.1.4.53). Catalysed by cAMP-specific phosphodiesterase 4: dnc (122519564); dual 3',5'-cyclic-AMP and -GMP phosphodiesterase 11: 122514160; calcium/calmodulin-dependent 3',5'-cyclic nucleotide phosphodiesterase: 122518393; cGMP-dependent 3',5'-cyclic phosphodiesterase: 122524281; high affinity cAMP-specific and IBMX-insensitive 3',5'-cyclic phosphodiesterase 8: Pde8 (122515189).
- dATP <=> dADP. dATP + Pyruvate <=> dADP + Phosphoenolpyruvate (R01138, EC 2.7.1.40). Catalysed by pyruvate kinase: 122522363, 122522368.
- dADP <=> dAMP. ATP + dAMP <=> ADP + dADP (R01547, EC 2.7.4.3). Catalysed by adenylate kinase: Ak1, Ak2, 122523008; adenylate kinase: Ak6.
- dAMP <=> Deoxyadenosine. dAMP + H2O <=> Deoxyadenosine + Orthophosphate (R02088, EC 3.1.3.5, 3.1.3.89). Catalysed by 5'-nucleotidase: Nt5b; 5'-deoxynucleotidase: 122518748; 5'-nucleotidase: 122526382.
- Deoxyadenosine <=> Deoxyinosine. Deoxyadenosine + H2O <=> Deoxyinosine + Ammonia (R02556, EC 3.5.4.4). Catalysed by adenosine deaminase CECR1: 122526277.
- Deoxyadenosine <=> Adenine. Deoxyadenosine + Orthophosphate <=> Adenine + 2-Deoxy-D-ribose 1-phosphate (R02557, EC 2.4.2.1). Catalysed by purine-nucleoside phosphorylase: 122513826.
- dAMP <=> Deoxyadenosine. ATP + Deoxyadenosine <=> ADP + dAMP (R02089, EC 2.7.1.145). Catalysed by deoxynucleoside kinase: dnk.
- Sulfite <=> Sulfate. Sulfite + Oxygen + H2O <=> Sulfate + Hydrogen peroxide (R00533, EC 1.8.3.1). Catalysed by sulfite oxidase: shop (122516447).
- Hydrogen sulfide <=> S-Sulfanylglutathione. Hydrogen sulfide + Glutathione + Quinone <=> S-Sulfanylglutathione + Hydroquinone (R11929, EC 1.8.5.8). Catalysed by eukaryotic sulfide quinone oxidoreductase: Sqor (122521376).
- S-Sulfanylglutathione <=> Sulfite. S-Sulfanylglutathione + Oxygen + H2O <=> Glutathione + Sulfite (R08678, EC 1.13.11.18). Catalysed by sulfur dioxygenase: 122515085.
- Cob(I)yrinate a,c diamide <=> Adenosyl cobyrinate a,c diamide. Cob(I)yrinate a,c diamide + ATP <=> Adenosyl cobyrinate a,c diamide + Triphosphate (R05220, EC 2.5.1.17). Catalysed by cob(I)alamin adenosyltransferase: 122525789.
- Hypoxanthine <=> Deoxyinosine. Deoxyinosine + Orthophosphate <=> Hypoxanthine + 2-Deoxy-D-ribose 1-phosphate (R02748, EC 2.4.2.1). Catalysed by purine-nucleoside phosphorylase: 122513826.
- IMP <=> GMP. IMP + Ammonia + NADP+ <=> GMP + NADPH + H+ (R01134, EC 1.7.1.7). Catalysed by GMP reductase: 122523954.
- Dimethylallyl diphosphate <=> tRNA containing 6-isopentenyladenosine. Dimethylallyl diphosphate + tRNA adenine <=> Diphosphate + tRNA containing 6-isopentenyladenosine (R01122, EC 2.5.1.75). Catalysed by tRNA dimethylallyltransferase: 122522197.
- 3-Methyl-2-oxobutanoic acid <=> [Dihydrolipoyllysine-residue (2-methylpropanoyl)transferase] S-(2-methylpropanoyl)dihydrolipoyllysine. 3-Methyl-2-oxobutanoic acid + Enzyme N6-(lipoyl)lysine <=> [Dihydrolipoyllysine-residue (2-methylpropanoyl)transferase] S-(2-methylpropanoyl)dihydrolipoyllysine + CO2 (R01701, EC 1.2.4.4). Catalysed by 2-oxoisovalerate dehydrogenase E1 component subunit alpha: BckdhA; 2-oxoisovalerate dehydrogenase E1 component subunit beta: BckdhB.
- 2-Oxobutanoate <=> 2-(alpha-Hydroxypropyl)thiamine diphosphate. 2-Oxobutanoate + Thiamin diphosphate <=> 2-(alpha-Hydroxypropyl)thiamine diphosphate + CO2 (R10996, EC 1.2.4.4). Catalysed by 2-oxoisovalerate dehydrogenase E1 component subunit alpha: BckdhA; 2-oxoisovalerate dehydrogenase E1 component subunit beta: BckdhB.
- 2-(alpha-Hydroxypropyl)thiamine diphosphate <=> Enzyme N6-(S-propyldihydrolipoyl)lysine. 2-(alpha-Hydroxypropyl)thiamine diphosphate + Enzyme N6-(lipoyl)lysine <=> Enzyme N6-(S-propyldihydrolipoyl)lysine + Thiamin diphosphate (R10997, EC 1.2.4.4). Catalysed by 2-oxoisovalerate dehydrogenase E1 component subunit alpha: BckdhA; 2-oxoisovalerate dehydrogenase E1 component subunit beta: BckdhB.
- (S)-3-Methyl-2-oxopentanoic acid <=> [Dihydrolipoyllysine-residue (2-methylpropanoyl)transferase] S-(2-methylbutanoyl)dihydrolipoyllysine. (S)-3-Methyl-2-oxopentanoic acid + Enzyme N6-(lipoyl)lysine <=> [Dihydrolipoyllysine-residue (2-methylpropanoyl)transferase] S-(2-methylbutanoyl)dihydrolipoyllysine + CO2 (R04225, EC 1.2.4.4). Catalysed by 2-oxoisovalerate dehydrogenase E1 component subunit alpha: BckdhA; 2-oxoisovalerate dehydrogenase E1 component subunit beta: BckdhB.
- (S)-2-Methylbutanoyl-CoA <=> [Dihydrolipoyllysine-residue (2-methylpropanoyl)transferase] S-(2-methylbutanoyl)dihydrolipoyllysine. (S)-2-Methylbutanoyl-CoA + Enzyme N6-(dihydrolipoyl)lysine <=> CoA + [Dihydrolipoyllysine-residue (2-methylpropanoyl)transferase] S-(2-methylbutanoyl)dihydrolipoyllysine (R03174, EC 2.3.1.168). Catalysed by 2-oxoisovalerate dehydrogenase E2 component (dihydrolipoyl transacylase): Dbct.
- D-Fructose <=> D-Fructose 6-phosphate. ATP + D-Fructose <=> ADP + D-Fructose 6-phosphate (R00760, EC 2.7.1.1). Catalysed by hexokinase: 122519897, Hex-A.
- D-Fructose <=> D-Fructose 1-phosphate. ATP + D-Fructose <=> ADP + D-Fructose 1-phosphate (R00866, EC 2.7.1.3). Catalysed by ketohexokinase: 122526578.
- D-Fructose 1-phosphate <=> Glycerone phosphate. D-Fructose 1-phosphate <=> Glycerone phosphate + D-Glyceraldehyde (R02568, EC 4.1.2.13). Catalysed by fructose-bisphosphate aldolase, class I: 122515003, 122516148, 122519263, Ald1, 122521744, 122524557.
- alpha-D-Glucose <=> beta-D-Glucose (R01602, EC 5.1.3.3). Catalysed by aldose 1-epimerase: 122519693, 122525583.
- beta-D-Glucose <=> beta-D-Glucose 6-phosphate. ATP + beta-D-Glucose <=> ADP + beta-D-Glucose 6-phosphate (R01600, EC 2.7.1.1). Catalysed by hexokinase: 122519897, Hex-A.
- beta-D-Glucose <=> beta-D-Glucose 6-phosphate. beta-D-Glucose + ADP <=> beta-D-Glucose 6-phosphate + AMP (R09086, EC 2.7.1.147). Catalysed by ADP-dependent glucokinase: 122517045.
- CMP <=> Cytidine. CMP + H2O <=> Cytidine + Orthophosphate (R00511, EC 3.1.3.5, 3.1.3.91). Catalysed by 5'-nucleotidase: Nt5b; 5'-nucleotidase: 122526382; 7-methylguanosine nucleotidase: cN-IIIB (122522146).
- Cytidine <=> Uridine. Cytidine + H2O <=> Uridine + Ammonia (R01878, EC 3.5.4.5). Catalysed by cytidine deaminase: 122513972.
- Uracil <=> Pseudouridine 5'-phosphate. Uracil + D-Ribose 5-phosphate <=> Pseudouridine 5'-phosphate + H2O (R01055, EC 4.2.1.70). Catalysed by pseudouridylate synthase / pseudouridine kinase: 122519757.
- CMP <=> Cytidine. ATP + Cytidine <=> ADP + CMP (R00513, EC 2.7.1.48). Catalysed by uridine kinase: Uck (122514934), l(2)k01209 (122525526).
- CMP <=> Cytidine. UTP + Cytidine <=> UDP + CMP (R00516). Catalysed by uridine kinase: Uck, l(2)k01209.
- CMP <=> Cytidine. GTP + Cytidine <=> GDP + CMP (R00517, EC 2.7.1.48). Catalysed by uridine kinase: Uck, l(2)k01209.
- CMP <=> Cytidine. dATP + Cytidine <=> dADP + CMP (R01548). Catalysed by uridine kinase: Uck, l(2)k01209.
- CMP <=> Cytidine. dGTP + Cytidine <=> dGDP + CMP (R02091). Catalysed by uridine kinase: Uck, l(2)k01209.
- CMP <=> Cytidine. dCTP + Cytidine <=> dCDP + CMP (R02371). Catalysed by uridine kinase: Uck, l(2)k01209.
- CMP <=> Cytidine. dUTP + Cytidine <=> dUDP + CMP (R02372). Catalysed by uridine kinase: Uck, l(2)k01209.
- CDP <=> CMP. ATP + CMP <=> ADP + CDP (R00512, EC 2.7.4.14). Catalysed by UMP-CMP kinase: Dak1.
- dUDP <=> dUMP. ATP + dUMP <=> ADP + dUDP (R02098, EC 2.7.4.9). Catalysed by dTMP kinase: 122523204.
- dUMP <=> dCMP. dCMP + H2O <=> dUMP + Ammonia (R01663, EC 3.5.4.12). Catalysed by dCMP deaminase: 122521078.
- D-Proline <=> 1-Pyrroline-2-carboxylate. D-Proline + Oxygen <=> 1-Pyrroline-2-carboxylate + Hydrogen peroxide (R02894, EC 1.4.3.3). Catalysed by D-amino-acid oxidase: Daao2.
- L-Serine <=> L-Cysteine. L-Serine + Hydrogen sulfide <=> L-Cysteine + H2O (R00891, EC 4.2.1.22). Catalysed by cystathionine beta-synthase: Cbs.
- L-Serine <=> 5,10-Methylenetetrahydromethanopterin. L-Serine + 5,6,7,8-Tetrahydromethanopterin <=> 5,10-Methylenetetrahydromethanopterin + Glycine + H2O (R09099, EC 2.1.2.1). Catalysed by glycine hydroxymethyltransferase: Shmt.
- UDP-N-acetyl-alpha-D-glucosamine <=> Chitin. UDP-N-acetyl-alpha-D-glucosamine + Chitin <=> UDP + Chitin (R02335, EC 2.4.1.16). Catalysed by chitin synthase: kkv (122526232).
- Chitin <=> N-Acetyl-D-glucosamine. Chitin + H2O <=> N-Acetyl-D-glucosamine + Chitin (R01206, EC 3.2.1.14). Catalysed by chitinase: 122513409, Cht7 (122514425), 122514513, 122516823, 122521029, 122522178, 122524580, 122525894, 122526065, 122526216, 122526383.
- Chitin <=> Chitobiose. Chitin + H2O <=> Chitobiose + Chitin (R02334, EC 3.2.1.14). Catalysed by chitinase: 122513409, Cht7, 122514513, 122516823, 122521029, 122522178, 122524580, 122525894, 122526065, 122526216, 122526383.
- Chitobiose <=> N-Acetyl-D-glucosamine. Chitobiose + H2O <=> 2 N-Acetyl-D-glucosamine (R00022, EC 3.2.1.52). Catalysed by hexosaminidase: 122514503, Hexo1.
- Uroporphyrinogen I <=> Coproporphyrinogen I. Uroporphyrinogen I <=> Coproporphyrinogen I + 4 CO2 (R04972, EC 4.1.1.37). Catalysed by uroporphyrinogen decarboxylase: Urod.
- Heme <=> Biliverdin. Heme + 3 [Reduced NADPH---hemoprotein reductase] + 3 Oxygen <=> Biliverdin + CO + Fe2+ + 3 [Oxidized NADPH---hemoprotein reductase] + 3 H2O (R00311, EC 1.14.14.18). Catalysed by heme oxygenase 2: Ho (122523982).
- Heme <=> Cytochrome c. Cytochrome c <=> Apocytochrome c + Heme (R02480, EC 4.4.1.17). Catalysed by cytochrome c heme-lyase: Cchl (122523887).
- Heme <=> Heme O. Heme + H2O + trans,trans-Farnesyl diphosphate <=> Heme O + Diphosphate (R07411, EC 2.5.1.141). Catalysed by heme o synthase: Cox10 (122519431).
- Heme O <=> Heme A. Heme O + H2O + 2 Acceptor <=> Heme A + 2 Reduced acceptor (R07412, EC 1.17.99.9). Catalysed by heme a synthase: 122516726.
- L-Proline <=> Hydroxyproline. L-Proline + 2-Oxoglutarate + Oxygen <=> Hydroxyproline + Succinate + CO2 (R01252, EC 1.14.11.2). Catalysed by prolyl 4-hydroxylase: PH4alphaEFB (122514779).
- Hydroxyproline <=> L-1-Pyrroline-3-hydroxy-5-carboxylate. Hydroxyproline + NAD+ <=> L-1-Pyrroline-3-hydroxy-5-carboxylate + NADH + H+ (R03291, EC 1.5.1.2). Catalysed by pyrroline-5-carboxylate reductase: P5cr-2, P5cr.
- Hydroxyproline <=> L-1-Pyrroline-3-hydroxy-5-carboxylate. Hydroxyproline + NADP+ <=> L-1-Pyrroline-3-hydroxy-5-carboxylate + NADPH + H+ (R03293, EC 1.5.1.2). Catalysed by pyrroline-5-carboxylate reductase: P5cr-2, P5cr.
- alpha-D-Ribose 1-phosphate <=> D-Ribose 5-phosphate (R01057, EC 5.4.2.2, 5.4.2.7). Catalysed by phosphoglucomutase: Pgm1; phosphoglucomutase / phosphopentomutase: Pgm2a.
- UMP <=> Uridine. UMP + H2O <=> Uridine + Orthophosphate (R00963, EC 3.1.3.5). Catalysed by 5'-nucleotidase: Nt5b; 5'-nucleotidase: 122526382.
- UMP <=> Uridine. UTP + Uridine <=> UDP + UMP (R00967). Catalysed by uridine kinase: Uck, l(2)k01209.
- UMP <=> Uridine. GTP + Uridine <=> GDP + UMP (R00968, EC 2.7.1.48). Catalysed by uridine kinase: Uck, l(2)k01209.
- UMP <=> Uridine. ITP + Uridine <=> IDP + UMP (R00970). Catalysed by uridine kinase: Uck, l(2)k01209.
- UMP <=> Uridine. dGTP + Uridine <=> dGDP + UMP (R01880). Catalysed by uridine kinase: Uck, l(2)k01209.
- UMP <=> Uridine. dTTP + Uridine <=> dTDP + UMP (R02097). Catalysed by uridine kinase: Uck, l(2)k01209.
- UMP <=> Uridine. dCTP + Uridine <=> dCDP + UMP (R02327). Catalysed by uridine kinase: Uck, l(2)k01209.
- UMP <=> Uridine. dUTP + Uridine <=> dUDP + UMP (R02332). Catalysed by uridine kinase: Uck, l(2)k01209.
- Riboflavin <=> FMN. FMN + H2O <=> Riboflavin + Orthophosphate (R00548, EC 3.1.3.2). Catalysed by low molecular weight phosphotyrosine protein phosphatase: 122515489, 122515505; lysosomal acid phosphatase: 122514111, 122517021.
- Thiamin diphosphate <=> Thiamin monophosphate. Thiamin diphosphate + H2O <=> Thiamin monophosphate + Orthophosphate (R00615, EC 3.6.1.15). Catalysed by nucleoside-triphosphatase: 122524613.
- Thiamin diphosphate <=> Thiamin triphosphate. Thiamin diphosphate + ADP <=> Thiamin triphosphate + AMP (R11319, EC 2.7.4.3). Catalysed by adenylate kinase: Ak1, Ak2, 122523008.
- 1-Phosphatidyl-D-myo-inositol <=> Inositol 1-phosphate. 1-Phosphatidyl-D-myo-inositol + H2O <=> Inositol 1-phosphate + 1,2-Diacyl-sn-glycerol (R03332, EC 3.1.4.11). Catalysed by phosphatidylinositol phospholipase C, gamma-1: sl; phosphatidylinositol phospholipase C, beta: norpA, Plc21C, 122523343; phosphatidylinositol phospholipase C, epsilon: 122517417.
- Inositol 1-phosphate <=> myo-Inositol. Inositol 1-phosphate + H2O <=> myo-Inositol + Orthophosphate (R01185, EC 3.1.3.25). Catalysed by myo-inositol-1(or 4)-monophosphatase: 122519876, 122519877, 122519878, 122524136.
- myo-Inositol + CDP-diacylglycerol <=> 1-Phosphatidyl-D-myo-inositol. CDP-diacylglycerol + myo-Inositol <=> CMP + 1-Phosphatidyl-D-myo-inositol (R01802, EC 2.7.8.11). Catalysed by CDP-diacylglycerol--inositol 3-phosphatidyltransferase: Pis (122520234).
- 1-Phosphatidyl-D-myo-inositol <=> 1-Phosphatidyl-1D-myo-inositol 3-phosphate. ATP + 1-Phosphatidyl-D-myo-inositol <=> ADP + 1-Phosphatidyl-1D-myo-inositol 3-phosphate (R03362, EC 2.7.1.137, 2.7.1.154). Catalysed by phosphatidylinositol 3-kinase: Pi3K59F (122519039); phosphatidylinositol-4-phosphate 3-kinase: Pi3K68D (122524077).
- 1-Phosphatidyl-D-myo-inositol <=> 1-Phosphatidyl-1D-myo-inositol 3-phosphate. 1-Phosphatidyl-1D-myo-inositol 3-phosphate + H2O <=> 1-Phosphatidyl-D-myo-inositol + Orthophosphate (R03363, EC 3.1.3.67). Catalysed by phosphatidylinositol-3,4,5-trisphosphate 3-phosphatase and dual-specificity protein phosphatase PTEN: Pten (122525351).
- 1-Phosphatidyl-D-myo-inositol <=> 1-Phosphatidyl-1D-myo-inositol 4-phosphate. 1-Phosphatidyl-1D-myo-inositol 4-phosphate + H2O <=> 1-Phosphatidyl-D-myo-inositol + Orthophosphate (R11680, EC 3.1.3.-). Catalysed by phosphatidylinositol 4-phosphatase: Sac1 (122523444); phosphatidylinositol 4-phosphatase: sp3 (122524659).
- 1-Phosphatidyl-1D-myo-inositol 4-phosphate <=> 1-Phosphatidyl-D-myo-inositol 4,5-bisphosphate. 1-Phosphatidyl-D-myo-inositol 4,5-bisphosphate + H2O <=> 1-Phosphatidyl-1D-myo-inositol 4-phosphate + Orthophosphate (R04404, EC 3.1.3.36). Catalysed by inositol polyphosphate 5-phosphatase INPP5B/F: Ocrl (122513888); inositol polyphosphate 5-phosphatase INPP5E: INPP5E (122517094); synaptojanin: Synj (122519934).
- 1-Phosphatidyl-1D-myo-inositol 4-phosphate <=> 1-Phosphatidyl-1D-myo-inositol 3,4-bisphosphate. ATP + 1-Phosphatidyl-1D-myo-inositol 4-phosphate <=> ADP + 1-Phosphatidyl-1D-myo-inositol 3,4-bisphosphate (R05795, EC 2.7.1.154). Catalysed by phosphatidylinositol-4-phosphate 3-kinase: Pi3K68D.
- 1-Phosphatidyl-1D-myo-inositol 3,4-bisphosphate <=> 1-Phosphatidyl-1D-myo-inositol 3-phosphate. 1-Phosphatidyl-1D-myo-inositol 3,4-bisphosphate + H2O <=> 1-Phosphatidyl-1D-myo-inositol 3-phosphate + Orthophosphate (R07299, EC 3.1.3.66). Catalysed by inositol polyphosphate-4-phosphatase: 122523934.
- (GlcN)1 (Ino(acyl)-P)1 (Man)3 (EtN)1 (P)1 <=> (GlcN)1 (Ino(acyl)-P)1 (Man)4 (EtN)1 (P)1. Dolichyl phosphate D-mannose + G00149 <=> Dolichyl phosphate + G00140 (R07129, EC 2.4.1.-). Catalysed by GPI mannosyltransferase 4: PIG-Z (122518203).

The pathway described above: Metabolic pathways - Polistes fuscatus (common paper wasp)
KEGG pathway pfuc01100
